SRR9220611.asm1 (Gibbons-Lab/2021_microbiome_course_data): PEP-dependent transporter
Organism: an organism or community that the file does not name
5 reactions and 12 genes.
The model file names no subsystems; reactions are grouped by the subsystem or pathway that their identifiers have in BiGG, VMH, KEGG or MetaCyc, so a group may be only a fragment of its pathway.

reaction | equation | compartment | EC | gene rule | PMID
CELLBpts_2 | Cellobiose [extracellular space] + 2 H+ [cytosol] + Phosphoenolpyruvate [cytosol] => Cellobiose 6 phosphate C12H21O14P [cytosol] + Pyruvate [cytosol] | several | - | k141_29_233 or (k141_29_232 and k141_29_233) or (k141_29_232 and k141_29_233 and k141_29_234) | -
DACHpts | Diacetylchitobiose [extracellular space] + Phosphoenolpyruvate [cytosol] => Diacetylchitobiose-6-phosphate [cytosol] + Pyruvate [cytosol] | several | - | k141_29_233 and k141_29_234 | -
GLCADpts | Alpha D-glucose [extracellular space] + Phosphoenolpyruvate [cytosol] => Alpha-D-glucose 6 phosphate [cytosol] + Pyruvate [cytosol] | several | - | k141_50_49 or k141_62_73 or (k141_105_43 and k141_29_349) or (k141_105_43 and k141_62_73) | -
SBTpts: D-sorbitol transport via PEP:Pyr PTS | Phosphoenolpyruvate [cytosol] + D-Sorbitol [extracellular space] => Pyruvate [cytosol] + D-Sorbitol 6-phosphate [cytosol] | several | - | k141_105_44 or (k141_71_467 and k141_71_468) or (k141_71_467 and k141_71_468 and k141_71_469) | -
TGTpts | Phosphoenolpyruvate [cytosol] + Tagatose [extracellular space] => Pyruvate [cytosol] + D-Tagatose 6-phosphate [cytosol] | several | - | k141_59_85 | -

Genes: k141_29_233, k141_29_232, k141_29_234, k141_50_49, k141_62_73, k141_105_43, k141_29_349, k141_105_44, k141_71_467, k141_71_468, k141_71_469, k141_59_85